The Consensus Genome-Scale Metabolic Model of Yeast (SchubertP/DeleteriousGenes): One carbon pool by folate
Organism: Saccharomyces cerevisiae S288C
12 reactions and 10 genes.

1. 5-formethyltetrahydrofolate cyclo-ligase (FTHFCL), EC 6.3.3.2
   5-formyltetrahydrofolic acid + ATP => 5,10-methenyl-THF + ADP + phosphate  (cytoplasm)
   Genes: FAU1 [YER183C]

2. methenyltetrahydrofolate cyclohydrolase (MTHFC), EC 1.5.1.5, 3.5.4.9, 6.3.4.3
   5,10-methenyl-THF + H2O <=> 10-formyl-THF + H+  (cytoplasm)
   Genes: ADE3 [YGR204W]

3. formate-tetrahydrofolate ligase (FTHFLi), EC 1.5.1.5, 3.5.4.9, 6.3.4.3
   ATP + formate + THF <=> 10-formyl-THF + ADP + phosphate  (cytoplasm)
   Genes: ADE3 [YGR204W]
   Evidence: PMID 10871621, 1916088, 8852837

4. methylenetetrahydrofolate dehydrogenase (NADP) (MTHFD), EC 1.5.1.5, 3.5.4.9, 6.3.4.3
   5,10-methenyl-THF + NADPH <=> 5,10-methylenetetrahydrofolate + NADP(+)  (cytoplasm)
   Genes: ADE3 [YGR204W]

5. methylenetetrahydrofolate dehydrogenase (NAD) (MTHFD2i), EC 1.5.1.15
   5,10-methylenetetrahydrofolate + NAD => 5,10-methenyl-THF + NADH  (cytoplasm)
   Genes: MTD1 [YKR080W]

6. 5,10-methylenetetrahydrofolate reductase (NADPH) (MTHFR3), EC 1.5.1.20
   2 H+ + 5,10-methylenetetrahydrofolate + NADPH => 5-methyltetrahydrofolate + NADP(+)  (cytoplasm)
   Genes: (MET13 [YGL125W] and MET12 [YPL023C]) or MET13 [YGL125W]
   Evidence: PMID 21623372

7. 5-formyltetrahydrofolate:10-formyltetrahydrofolate isomerase (FTHFI)
   5-formyltetrahydrofolic acid + ATP + H2O => 10-formyl-THF + ADP + H+ + phosphate  (cytoplasm)
   Genes: FAU1 [YER183C]

8. formate-tetrahydrofolate ligase (FTHFLmi), EC 1.5.1.5, 3.5.4.9, 6.3.4.3
   ATP + formate + THF <=> 10-formyl-THF + ADP + phosphate  (mitochondrion)
   Genes: MIS1 [YBR084W]
   Evidence: PMID 10871621, 1916088, 8852837

9. methenyltetrahydrifikate cyclohydrolase (MTHFCm), EC 1.5.1.5, 3.5.4.9, 6.3.4.3
   5,10-methenyl-THF + H2O <=> 10-formyl-THF + H+  (mitochondrion)
   Genes: MIS1 [YBR084W]

10. 5-formethyltetrahydrofolate cyclo-ligase (FTHFCLm), EC 6.3.3.2
   5-formyltetrahydrofolic acid + ATP => 5,10-methenyl-THF + ADP + phosphate  (mitochondrion)
   Genes: FAU1 [YER183C]

11. methylenetetrahydrofolate dehydrogenase (NADP) (MTHFDm), EC 1.5.1.5, 3.5.4.9, 6.3.4.3
   5,10-methenyl-THF + NADPH <=> 5,10-methylenetetrahydrofolate + NADP(+)  (mitochondrion)
   Genes: MIS1 [YBR084W]
   Evidence: PMID 10871621, 1916088, 8852837

12. tetrahydrofolate aminomethyltransferase (THFATm), EC 1.4.4.2, 1.8.1.4, 2.1.2.10
   5,10-methenyl-THF + H2O + 0.0001 glycine cleavage complex H N6-dihydrolipoyl-L-lysine => 5-formyltetrahydrofolic acid + H+  (mitochondrion)
   Genes: GCV3 [YAL044C] and GCV1 [YDR019C] and LPD1 [YFL018C] and GCV2 [YMR189W]